Nucleotide Salvage Pathway in an organism or community that the file does not name
Subsystem of SRR9220016.asm1 (Gibbons-Lab/2021_microbiome_course_data), a genome-scale metabolic model of an organism or community that the file does not name. It holds 150 reactions and 124 genes.
The model file names no subsystems; reactions are grouped by the subsystem or pathway that their identifiers have in BiGG, VMH, KEGG or MetaCyc, so a group may be only a fragment of its pathway.

1. 2',3'-cyclic-nucleotide phosphodiesterase (UMP) (periplasm) (23PDE2pp), EC 3.1.4.16
   2',3'-Cyclic UMP + H2O → 3 UMP + H+  (periplasm)
   Genes: k141_91_11

2. 3'-nucleotidase (UMP) (periplasm) (3NTD2pp), EC 3.1.3.6
   3 UMP + H2O → Phosphate + Uridine  (periplasm)
   Genes: k141_110_113 or k141_91_11

3. 2',3'-cyclic-nucleotide phosphodiesterase (CMP) (periplasm) (23PDE4pp), EC 3.1.4.16
   2',3'-Cyclic CMP + H2O → 3 CMP + H+  (periplasm)
   Genes: k141_91_11

4. 3'-nucleotidase (CMP) (periplasm) (3NTD4pp), EC 3.1.3.6
   3 CMP + H2O → Cytidine + Phosphate  (periplasm)
   Genes: k141_110_113 or k141_51_426 or k141_91_11

5. 2',3'-cyclic-nucleotide phosphodiesterase (AMP) (periplasm) (23PDE7pp), EC 3.1.4.16
   2',3'-Cyclic AMP + H2O → 3 AMP + H+  (periplasm)
   Genes: k141_91_11

6. 3'-nucleotidase (AMP) (periplasm) (3NTD7pp), EC 3.1.3.6
   3 AMP + H2O → Adenosine + Phosphate  (periplasm)
   Genes: k141_110_113 or k141_51_426 or k141_91_11

7. 2',3'-cyclic-nucleotide phosphodiesterase (GMP) (periplasm) (23PDE9pp), EC 3.1.4.16
   2',3'-Cyclic GMP + H2O → Guanosine 3 phosphate + H+  (periplasm)
   Genes: k141_91_11

8. 3'-nucleotidase (GMP) (periplasm) (3NTD9pp), EC 3.1.3.6
   Guanosine 3 phosphate + H2O → Guanosine + Phosphate  (periplasm)
   Genes: k141_110_113 or k141_91_11

9. Adenylate kinase (ADK1), EC 2.7.4.3
   AMP + ATP ⇌ 2 ADP  (cytosol)
   Genes: k141_110_21

10. Adentylate kinase (GTP) (ADK3), EC 2.7.4.10, 2.7.4.4
   AMP + GTP ⇌ ADP + GDP  (cytosol)
   Genes: k141_110_21

11. Adenylate cyclase (ADNCYC), EC 4.6.1.1
   ATP → CAMP + Diphosphate  (cytosol)
   Genes: k141_47_49 or k141_61_88

12. 3',5'-cyclic-nucleotide phosphodiesterase (PDE1), EC 3.1.4.17, 3.1.4.53
   CAMP + H2O → AMP + H+  (cytosol)
   Genes: k141_12_5 or k141_51_91

13. AMP nucleosidase (AMPN), EC 3.2.2.4
   AMP + H2O → Adenine + Alpha-D-Ribose 5-phosphate  (cytosol)
   Genes: k141_58_244

14. Adenine deaminase (ADD), EC 3.5.4.2
   Adenine + H2O + H+ → Hypoxanthine + Ammonium  (cytosol)
   Genes: k141_72_3

15. Hypoxanthine dehydrogenase (HXAND), EC 1.17.1.4
   H2O + Hypoxanthine + Nicotinamide adenine dinucleotide → H+ + Nicotinamide adenine dinucleotide - reduced + Xanthine  (cytosol)
   Genes: k141_51_274 or k141_51_280 or k141_51_287 or k141_51_289 or (k141_112_24 and k141_51_288) or (k141_51_275 and k141_51_287) or (k141_51_287 and k141_51_289) or (k141_51_288 and k141_51_289) or (k141_51_287 and k141_51_288 and k141_51_289)

16. Purine-nucleoside phosphorylase (Xanthosine) (PUNP7), EC 2.4.2.-, 2.4.2.1
   Phosphate + Xanthosine ⇌ Alpha-D-Ribose 1-phosphate + Xanthine  (cytosol)
   Genes: k141_90_155

17. Purine-nucleoside phosphorylase (Adenosine) (PUNP1), EC 2.4.2.1
   Adenosine + Phosphate ⇌ Adenine + Alpha-D-Ribose 1-phosphate  (cytosol)
   Genes: k141_90_155

18. Adenine phosphoribosyltransferase (ADPT), EC 2.4.2.7, 2.4.2.8
   Adenine + 5-Phospho-alpha-D-ribose 1-diphosphate → AMP + Diphosphate  (cytosol)
   Genes: k141_110_26 or k141_90_297

19. Purine-nucleoside phosphorylase (Deoxyadenosine) (PUNP2), EC 2.4.2.1
   Deoxyadenosine + Phosphate ⇌ 2-Deoxy-D-ribose 1-phosphate + Adenine  (cytosol)
   Genes: k141_90_155

20. Deoxyuridine phosphorylase (DURIPP), EC 2.4.2.1, 2.4.2.2, 2.4.2.3, 2.4.2.4
   Deoxyuridine + Phosphate ⇌ 2-Deoxy-D-ribose 1-phosphate + Uracil  (cytosol)
   Genes: k141_47_18 or k141_90_153 or k141_90_155

21. Purine-nucleoside phosphorylase (Deoxyguanosine) (PUNP4), EC 2.4.2.1, 2.4.2.4
   Deoxyguanosine + Phosphate ⇌ 2-Deoxy-D-ribose 1-phosphate + Guanine  (cytosol)
   Genes: k141_90_155

22. Purine-nucleoside phosphorylase (Deoxyinosine) (PUNP6), EC 2.4.2.1, 2.4.2.4
   Deoxyinosine + Phosphate ⇌ 2-Deoxy-D-ribose 1-phosphate + Hypoxanthine  (cytosol)
   Genes: k141_90_155

23. Thymidine phosphorylase (TMDPP), EC 2.4.2.2, 2.4.2.4
   Phosphate + Thymidine ⇌ 2-Deoxy-D-ribose 1-phosphate + Thymine  (cytosol)
   Genes: k141_90_153

24. Hypoxanthine phosphoribosyltransferase (Hypoxanthine) (HXPRT), EC 2.4.2.8
   Hypoxanthine + 5-Phospho-alpha-D-ribose 1-diphosphate → IMP + Diphosphate  (cytosol)
   Genes: k141_112_13 or k141_90_297

25. 5'-nucleotidase (IMP) (NTD11), EC 3.1.3.5, 3.1.3.99
   H2O + IMP → Inosine + Phosphate  (cytosol)
   Genes: k141_110_15 or k141_35_140 or k141_48_75 or k141_51_426

26. Inosine hydrolase (INSH), EC 3.2.2.1, 3.2.2.2, 3.2.2.8
   H2O + Inosine → Hypoxanthine + D-Ribose  (cytosol)
   Genes: k141_58_90 or k141_73_69 or k141_90_206

27. Purine-nucleoside phosphorylase (Inosine) (PUNP5), EC 2.4.2.1, 2.4.2.15
   Inosine + Phosphate ⇌ Hypoxanthine + Alpha-D-Ribose 1-phosphate  (cytosol)
   Genes: k141_90_155

28. Purine-nucleoside phosphorylase (Guanosine) (PUNP3), EC 2.4.2.1, 2.4.2.15
   Guanosine + Phosphate ⇌ Guanine + Alpha-D-Ribose 1-phosphate  (cytosol)
   Genes: k141_90_155

29. Guanine deaminase (GUAD), EC 3.5.4.3
   Guanine + H2O + H+ → Ammonium + Xanthine  (cytosol)
   Genes: k141_104_297 or k141_51_272

30. Xanthine dehydrogenase (XAND), EC 1.17.1.4
   H2O + Nicotinamide adenine dinucleotide + Xanthine → H+ + Nicotinamide adenine dinucleotide - reduced + Urate  (cytosol)
   Genes: k141_112_26 or k141_51_274 or k141_51_280 or k141_51_287 or (k141_112_24 and k141_51_288) or (k141_51_275 and k141_51_287) or (k141_51_287 and k141_51_289) or (k141_51_288 and k141_51_289) or (k141_51_287 and k141_51_288 and k141_51_289)

31. Xanthine phosphoribosyltransferase (XPPT), EC 2.4.2.22, 2.4.2.8
   5-Phospho-alpha-D-ribose 1-diphosphate + Xanthine → Diphosphate + Xanthosine 5'-phosphate  (cytosol)
   Genes: k141_112_13 or k141_90_297

32. 5'-nucleotidase (XMP) (NTD10), EC 3.1.3.5
   H2O + Xanthosine 5'-phosphate → Phosphate + Xanthosine  (cytosol)
   Genes: k141_110_15 or k141_48_75 or k141_51_426 or k141_91_11

33. Xanthosine hydrolase (XTSNH), EC 3.2.2.1
   H2O + Xanthosine → D-Ribose + Xanthine  (cytosol)
   Genes: k141_58_90 or k141_73_69 or k141_90_206

34. Guanine phosphoribosyltransferase (GUAPRT), EC 2.4.2.22, 2.4.2.7, 2.4.2.8
   Guanine + 5-Phospho-alpha-D-ribose 1-diphosphate → GMP + Diphosphate  (cytosol)
   Genes: k141_110_26 or k141_112_13 or k141_90_297

35. Guanylate kinase (GMP:ATP) (GK1), EC 2.7.4.8
   ATP + GMP ⇌ ADP + GDP  (cytosol)
   Genes: k141_72_28

36. 5'-nucleotidase (GMP) (NTD9), EC 3.1.3.5
   GMP + H2O → Guanosine + Phosphate  (cytosol)
   Genes: k141_110_15 or k141_35_140 or k141_48_75 or k141_51_426 or k141_73_177 or k141_73_82 or k141_91_11

37. Guanosine kinase (GSNK), EC 2.7.1.73
   ATP + Guanosine → ADP + GMP + H+  (cytosol)
   Genes: k141_110_18

38. Pyrimidine-nucleoside phosphorylase (uracil) (PYNP2r), EC 2.4.2.2, 2.4.2.3
   Phosphate + Uridine ⇌ Alpha-D-Ribose 1-phosphate + Uracil  (cytosol)
   Genes: k141_47_18 or k141_90_153

39. Dihydrouracil dehydrogenase (NAD) (DURADx), EC 1.3.1.1
   5,6-dihydrouracil + Nicotinamide adenine dinucleotide ⇌ H+ + Nicotinamide adenine dinucleotide - reduced + Uracil  (cytosol)
   Genes: k141_58_105 or k141_58_106 or (k141_58_105 and k141_58_106)

40. Pyrimidine oxygenase (PYROX)
   H+ + Nicotinamide adenine dinucleotide - reduced + O2 + Uracil → Nicotinamide adenine dinucleotide + Ureidoacrylate peracid  (cytosol)
   Genes: k141_65_17 or (k141_65_12 and k141_65_17)

41. Peroxyureidoacrylate hydrolase (URACPAH), EC 3.5.1.110
   H2O + Ureidoacrylate peracid → Carbamate + H+ + Peroxyaminoacrylate  (cytosol)
   Genes: k141_65_13

42. Carbamate deaminase (CBMD), EC 3.5.1.110, 4.2.1.104
   Carbamate + 2 H+ → CO2 + Ammonium  (cytosol)
   Genes: none (spontaneous)

43. Peroxyaminoacrylate reductase (POAACR)
   Nicotinamide adenine dinucleotide - reduced + Peroxyaminoacrylate → 3-Aminoacrylate + H2O + Nicotinamide adenine dinucleotide  (cytosol)
   Genes: k141_65_14

44. 3-aminoacrylate hydrolase (3AMACHYD), EC 3.5.1.-
   3-Aminoacrylate + H2O + H+ → Malonate semialdehyde + Ammonium  (cytosol)
   Genes: k141_65_15

45. Uracil phosphoribosyltransferase (UPPRT), EC 2.4.2.9
   5-Phospho-alpha-D-ribose 1-diphosphate + Uracil → Diphosphate + UMP  (cytosol)
   Genes: k141_104_232

46. 5'-nucleotidase (UMP) (NTD2), EC 3.1.3.5
   H2O + UMP → Phosphate + Uridine  (cytosol)
   Genes: k141_110_15 or k141_48_75 or k141_51_426 or k141_73_82 or k141_90_144 or k141_91_11

47. Uridine kinase  ATPUridine (URIK1), EC 2.7.1.213, 2.7.1.48
   ATP + Uridine → ADP + H+ + UMP  (cytosol)
   Genes: k141_58_182

48. UMP kinase (UMPK), EC 2.7.4.14, 2.7.4.22, 2.7.4.4
   ATP + UMP ⇌ ADP + UDP  (cytosol)
   Genes: k141_90_306 or k141_90_341 or k141_95_43 or (k141_90_341 and k141_95_43)

49. Uridine kinase (GTP:Uridine) (URIK2), EC 2.7.1.48
   GTP + Uridine → GDP + H+ + UMP  (cytosol)
   Genes: k141_58_182

50. Insosine kinase (INSK), EC 2.7.1.73
   ATP + Inosine → ADP + H+ + IMP  (cytosol)
   Genes: k141_110_18

51. Ap4A synthetase (AP4AS), EC 2.7.7
   2 ATP + H+ → P1,P4-Bis(5'-adenosyl) tetraphosphate + Diphosphate  (cytosol)
   Genes: k141_113_73 or k141_51_265

52. Ap4A hydrolase (AP4AH), EC 3.6.1.41
   P1,P4-Bis(5'-adenosyl) tetraphosphate + H2O → 2 ADP + 2 H+  (cytosol)
   Genes: k141_90_225

53. ATP amine hydrolysis (spontaneous) (ATPHs), EC 3.5.4.17, 3.5.4.18
   ATP + H2O + H+ → ITP + Ammonium  (cytosol)
   Genes: none (spontaneous)

54. Adentylate kinase (ITP) (ADK4)
   AMP + ITP ⇌ ADP + IDP  (cytosol)
   Genes: k141_110_21

55. Nucleoside-triphosphatase (ITP) (NTP10), EC 3.6.1.5
   H2O + ITP → H+ + IDP + Phosphate  (cytosol)
   Genes: k141_113_42 or k141_90_170

56. Nucleoside triphosphate pyrophosphorylase (itp) (NTPP9), EC 3.6.1.-, 3.6.1.8, 3.6.1.9
   H2O + ITP → H+ + IMP + Diphosphate  (cytosol)
   Genes: k141_51_195 or k141_51_385

57. Cytosine deaminase (CSND), EC 3.5.4.1
   Cytosine + H2O + H+ → Ammonium + Uracil  (cytosol)
   Genes: k141_104_297 or k141_49_16

58. Cytidylate kinase (CMP) (CYTK1), EC 2.7.4.14, 2.7.4.25
   ATP + CMP ⇌ ADP + CDP  (cytosol)
   Genes: k141_90_306 or k141_95_43

59. CDP phosphohydrolase (CDPPH), EC 3.6.1.5, 3.6.1.6
   CDP + H2O → CMP + H+ + Phosphate  (cytosol)
   Genes: k141_72_79

60. Nucleoside-diphosphate kinase (ATP:CDP) (NDPK3), EC 2.7.4.6
   ATP + CDP ⇌ ADP + CTP  (cytosol)
   Genes: k141_104_256 or k141_110_21 or k141_40_294

61. Nucleoside-triphosphatase (CTP) (NTP5), EC 3.6.1.15, 3.6.1.5
   CTP + H2O → CDP + H+ + Phosphate  (cytosol)
   Genes: k141_113_42 or k141_72_53

62. Pyruvate kinase(4) (PYK4), EC 2.7.1.40
   CDP + H+ + Phosphoenolpyruvate → CTP + Pyruvate  (cytosol)
   Genes: k141_40_114 or k141_40_294

63. Nucleoside triphosphate pyrophosphorylase (ctp) (NTPP4), EC 3.6.1.65, 3.6.1.8, 3.6.1.9
   CTP + H2O → CMP + H+ + Diphosphate  (cytosol)
   Genes: k141_40_211 or k141_51_385

64. Ribonucleoside triphosphate reductase  CTP (RNTR3), EC 1.17.4.2
   CTP + Reduced thioredoxin → DCTP + H2O + Oxidized thioredoxin  (cytosol)
   Genes: k141_75_17 or k141_90_8

65. DCTP deaminase (DCTPD), EC 3.5.4.13
   DCTP + H2O + H+ → DUTP + Ammonium  (cytosol)
   Genes: k141_58_183

66. DUTP diphosphatase (DUTPDP), EC 3.6.1.-, 3.6.1.23, 3.6.1.9
   DUTP + H2O → DUMP + H+ + Diphosphate  (cytosol)
   Genes: k141_104_3 or k141_51_385 or k141_72_56

67. 5'-nucleotidase (dUMP) (NTD1), EC 3.1.3.5, 3.1.3.89
   DUMP + H2O → Deoxyuridine + Phosphate  (cytosol)
   Genes: k141_104_41 or k141_51_426 or k141_73_177 or k141_90_144 or k141_91_11

68. Deoxyuridine kinase (ATP:Deoxyuridine) (DURIK1), EC 2.7.1.145, 2.7.1.21
   ATP + Deoxyuridine → ADP + DUMP + H+  (cytosol)
   Genes: k141_74_72

69. Thymidylate synthase (TMDS), EC 2.1.1.45
   DUMP + 5,10-Methylenetetrahydrofolate → 7,8-Dihydrofolate + DTMP  (cytosol)
   Genes: k141_51_344

70. DTMP kinase (DTMPK), EC 2.7.4.12, 2.7.4.13, 2.7.4.9
   ATP + DTMP ⇌ ADP + DTDP  (cytosol)
   Genes: k141_77_72

71. Nucleoside-diphosphate kinase (ATP:dTDP) (NDPK4), EC 2.7.4.6
   ATP + DTDP ⇌ ADP + DTTP  (cytosol)
   Genes: k141_104_256 or k141_110_21

72. Nucleoside triphosphate pyrophosphorylase (dttp) (NTPP7), EC 3.6.1.19, 3.6.1.9
   DTTP + H2O → DTMP + H+ + Diphosphate  (cytosol)
   Genes: k141_104_3 or k141_109_25 or k141_51_385

73. 5'-nucleotidase (dTMP) (NTD5), EC 3.1.3.35, 3.1.3.5, 3.1.3.89
   DTMP + H2O → Phosphate + Thymidine  (cytosol)
   Genes: k141_104_41 or k141_48_75 or k141_51_426 or k141_73_177 or k141_90_144 or k141_91_11

74. Thymidine kinase (ATP:thymidine) (TMDK1), EC 2.7.1.145, 2.7.1.21
   ATP + Thymidine → ADP + DTMP + H+  (cytosol)
   Genes: k141_74_72

75. RE2954 (PYK6)
   DTDP + H+ + Phosphoenolpyruvate → DTTP + Pyruvate  (cytosol)
   Genes: k141_40_114

76. Uridylate kinase (dUMP) (URIDK2r), EC 2.7.4.13, 2.7.4.4, 2.7.4.9
   ATP + DUMP ⇌ ADP + DUDP  (cytosol)
   Genes: k141_77_72 or k141_90_341 or k141_95_43

77. Nucleoside-diphosphate kinase (ATP:dUDP) (NDPK6), EC 2.7.4.6
   ATP + DUDP ⇌ ADP + DUTP  (cytosol)
   Genes: k141_104_256 or k141_110_21

78. Nucleoside-diphosphate kinase (ATP:dCDP) (NDPK7), EC 2.7.4.6
   ATP + DCDP ⇌ ADP + DCTP  (cytosol)
   Genes: k141_104_256 or k141_110_21

79. Nucleoside triphosphate pyrophosphorylase (dctp) (NTPP3), EC 3.6.1.12, 3.6.1.65, 3.6.1.9
   DCTP + H2O → DCMP + H+ + Diphosphate  (cytosol)
   Genes: k141_104_3 or k141_40_211 or k141_51_385

80. Cytidylate kinase (dCMP) (CYTK2), EC 2.7.4.13, 2.7.4.14, 2.7.4.25
   ATP + DCMP ⇌ ADP + DCDP  (cytosol)
   Genes: k141_95_43

81. 5'-nucleotidase (dCMP) (NTD3), EC 3.1.3.5, 3.1.3.89
   DCMP + H2O → Deoxycytidine + Phosphate  (cytosol)
   Genes: k141_104_41 or k141_48_75 or k141_51_426 or k141_73_177 or k141_91_11

82. Deoxycytidine deaminase (DCYTD), EC 3.5.4.5
   Deoxycytidine + H2O + H+ → Deoxyuridine + Ammonium  (cytosol)
   Genes: k141_58_109

83. Ribonucleoside-triphosphate reductase (CTP) (flavodoxin) (RNTR3c)
   CTP + Flavodoxin (reduced) - obsolete → DCTP + Flavodoxin (oxidized) - obsolete + H2O  (cytosol)
   Genes: (k141_51_260 and k141_90_8) or (k141_73_92 and k141_90_8) or (k141_48_55 and k141_51_260 and k141_90_7 and k141_90_8) or (k141_48_55 and k141_73_92 and k141_90_7 and k141_90_8)

84. Ribonucleoside-diphosphate reductase (CDP) (RNDR3), EC 1.17.4.1
   CDP + Reduced thioredoxin → DCDP + H2O + Oxidized thioredoxin  (cytosol)
   Genes: k141_75_17 or k141_89_6 or (k141_51_490 and k141_51_491) or (k141_58_17 and k141_58_18) or (k141_58_18 and k141_71_7) or (k141_58_18 and k141_75_17) or (k141_58_18 and k141_89_6) or (k141_51_490 and k141_51_491 and k141_51_492) or (k141_58_17 and k141_58_18 and k141_75_17) or (k141_58_17 and k141_58_18 and k141_89_6)

85. Ribonucleoside-diphosphate reductase (CDP) (glutaredoxin) (RNDR3b)
   CDP + Glutaredoxin (reduced) → DCDP + Glutaredoxin (oxidized) + H2O  (cytosol)
   Genes: k141_40_315 or (k141_40_315 and k141_51_490 and k141_51_491) or (k141_51_490 and k141_51_491 and k141_72_83) or (k141_51_490 and k141_51_491 and k141_77_37) or (k141_51_490 and k141_51_491 and k141_79_38)

86. Diguanylate cyclase (DGUNC)
   2 GTP → Cyclic diguanosine monophosphate + 2 Diphosphate  (cytosol)
   Genes: k141_110_111 or k141_12_4 or k141_40_178 or k141_40_185 or k141_40_186 or k141_40_22 or k141_45_11 or k141_45_25 or k141_45_32 or k141_45_33 or k141_58_181 or k141_74_122 or k141_74_166

87. GTP diphosphohydrolase (GTPH1), EC 3.6.1.5
   GTP + 2 H2O → GMP + 2 H+ + 2 Phosphate  (cytosol)
   Genes: k141_72_26

88. GTP amine hydrolysis (spontaneous) (GTPHs)
   GTP + H2O + H+ → Ammonium + XTP  (cytosol)
   Genes: none (spontaneous)

89. Nucleoside triphosphate pyrophosphorylase (xtp) (NTPP11), EC 3.6.1.-, 3.6.1.66
   H2O + XTP → H+ + Diphosphate + Xanthosine 5'-phosphate  (cytosol)
   Genes: k141_51_195 or k141_51_385

90. Guanylate cyclase (GUACYC), EC 4.6.1.1, 4.6.1.2
   GTP → 3',5'-Cyclic GMP + Diphosphate  (cytosol)
   Genes: k141_74_122 or k141_74_166 or k141_81_11

91. 3',5'-cyclic-nucleotide phosphodiesterase (PDE4), EC 3.1.4.17, 3.1.4.35
   3',5'-Cyclic GMP + H2O → GMP + H+  (cytosol)
   Genes: k141_12_5 or k141_58_181 or k141_74_122 or k141_77_117

92. Linear diguanylate phosphodiesterase (LDGUNPD)
   5-Phosphoguanylyl(3->5)guanosine + H2O → 2 GMP + H+  (cytosol)
   Genes: k141_74_122

93. Nucleoside diphosphatase  GDP (NDP3), EC 3.6.1.42, 3.6.1.5, 3.6.1.6
   GDP + H2O → GMP + H+ + Phosphate  (cytosol)
   Genes: k141_72_79 or k141_77_108

94. Nucleoside diphosphatase  UDP (NDP7), EC 3.1.3.2, 3.6.1.5, 3.6.1.6, 3.6.1.9
   H2O + UDP → H+ + Phosphate + UMP  (cytosol)
   Genes: k141_72_79

95. Nucleoside-diphosphate kinase (ATP:GDP) (NDPK1), EC 2.7.4.6
   ATP + GDP ⇌ ADP + GTP  (cytosol)
   Genes: k141_104_256 or k141_110_21 or k141_40_294

96. Nucleoside-diphosphate kinase (ATP:UDP) (NDPK2), EC 2.7.4.6
   ATP + UDP ⇌ ADP + UTP  (cytosol)
   Genes: k141_104_256 or k141_110_21

97. Nucleoside triphosphate pyrophosphorylase (utp) (NTPP8), EC 3.6.1.8, 3.6.1.9
   H2O + UTP → H+ + Diphosphate + UMP  (cytosol)
   Genes: k141_109_25 or k141_51_385

98. Ribonucleoside triphosphate reductase  UTP (RNTR4), EC 1.17.4.2
   Reduced thioredoxin + UTP → DUTP + H2O + Oxidized thioredoxin  (cytosol)
   Genes: k141_75_17 or k141_90_8

99. Ribonucleoside-triphosphate reductase (UTP) (flavodoxin) (RNTR4c)
   Flavodoxin (reduced) - obsolete + UTP → DUTP + Flavodoxin (oxidized) - obsolete + H2O  (cytosol)
   Genes: (k141_51_260 and k141_90_8) or (k141_73_92 and k141_90_8) or (k141_48_55 and k141_51_260 and k141_90_7 and k141_90_8) or (k141_48_55 and k141_73_92 and k141_90_7 and k141_90_8)

100. Nicotinate-nucleotide adenylyltransferase (NNATr), EC 2.7.7.1, 2.7.7.18
   ATP + H+ + Nicotinate D-ribonucleotide ⇌ Deamino-NAD+ + Diphosphate  (cytosol)
   Genes: k141_73_57

101. 5'-nucleotidase (XMP) (NTD10pp), EC 3.1.3.5
   H2O + Xanthosine 5'-phosphate → Phosphate + Xanthosine  (periplasm)
   Genes: k141_110_15 or k141_113_150

102. 5'-nucleotidase (IMP) (NTD11pp), EC 3.1.3.5, 3.1.3.99
   H2O + IMP → Inosine + Phosphate  (periplasm)
   Genes: k141_110_15 or k141_113_150

103. 5'-nucleotidase (dIMP) (periplasm) (NTD12pp)
   DIMP C10H12N4O7P + H2O → Deoxyinosine + Phosphate  (periplasm)
   Genes: k141_110_15 or k141_113_150

104. 5'-nucleotidase (dUMP) (NTD1pp), EC 3.1.3.5, 3.1.3.89
   DUMP + H2O → Deoxyuridine + Phosphate  (periplasm)
   Genes: k141_110_15 or k141_113_150

105. 5'-nucleotidase (UMP) (NTD2pp), EC 3.1.3.5
   H2O + UMP → Phosphate + Uridine  (periplasm)
   Genes: k141_110_113 or k141_110_15 or k141_113_150

106. 5'-nucleotidase (dCMP) (NTD3pp), EC 3.1.3.5, 3.1.3.89
   DCMP + H2O → Deoxycytidine + Phosphate  (periplasm)
   Genes: k141_110_15 or k141_113_150

107. 5'-nucleotidase (CMP) (NTD4), EC 3.1.3.5, 3.1.3.91
   CMP + H2O → Cytidine + Phosphate  (cytosol)
   Genes: k141_110_15 or k141_48_75 or k141_51_426 or k141_73_82 or k141_91_11

108. Cytidine deaminase (CYTD), EC 3.5.4.5
   Cytidine + H2O + H+ → Ammonium + Uridine  (cytosol)
   Genes: k141_58_109

109. ATP:cytidine 5'-phosphotransferase (CYTDK1), EC 2.7.1.213, 2.7.1.48
   ATP + Cytidine → ADP + CMP + H+  (cytosol)
   Genes: k141_58_182

110. Cytidine kinase (GTP) (CYTDK2), EC 2.7.1.213, 2.7.1.48
   Cytidine + GTP → CMP + GDP + H+  (cytosol)
   Genes: k141_58_182

111. 5'-nucleotidase (CMP) (NTD4pp), EC 3.1.3.5, 3.1.3.91
   CMP + H2O → Cytidine + Phosphate  (periplasm)
   Genes: k141_110_113 or k141_110_15 or k141_113_150

112. 5'-nucleotidase (dTMP) (NTD5pp), EC 3.1.3.35, 3.1.3.5, 3.1.3.89
   DTMP + H2O → Phosphate + Thymidine  (periplasm)
   Genes: k141_110_15 or k141_113_150

113. 5'-nucleotidase (dAMP) (NTD6pp), EC 3.1.3.5, 3.1.3.89
   DAMP + H2O → Deoxyadenosine + Phosphate  (periplasm)
   Genes: k141_110_15 or k141_113_150

114. 5'-nucleotidase (AMP) (NTD7), EC 3.1.3.5
   AMP + H2O → Adenosine + Phosphate  (cytosol)
   Genes: k141_110_15 or k141_35_140 or k141_48_75 or k141_51_426 or k141_73_177 or k141_73_82 or k141_91_11

115. Adenosine deaminase (ADA), EC 3.5.4.4
   Adenosine + H2O + H+ → Inosine + Ammonium  (cytosol)
   Genes: k141_104_297 or k141_40_347

116. Adenosine kinase (ADNK1), EC 2.7.1.20, 2.7.1.74
   Adenosine + ATP → ADP + AMP + H+  (cytosol)
   Genes: k141_104_98 or k141_110_21 or k141_40_199

117. 5'-nucleotidase (AMP) (NTD7pp), EC 3.1.3.5
   AMP + H2O → Adenosine + Phosphate  (periplasm)
   Genes: k141_110_113 or k141_110_15 or k141_113_150

118. 5'-nucleotidase (dGMP) (NTD8pp), EC 3.1.3.5, 3.1.3.89
   DGMP + H2O → Deoxyguanosine + Phosphate  (periplasm)
   Genes: k141_110_15 or k141_113_150

119. 5'-nucleotidase (GMP) (NTD9pp), EC 3.1.3.5
   GMP + H2O → Guanosine + Phosphate  (periplasm)
   Genes: k141_110_113 or k141_110_15 or k141_113_150

120. Nucleoside-triphosphatase (GTP) (NTP3), EC 3.6.1.15, 3.6.1.5, 3.6.5.1, 3.6.5.2, 3.6.5.3, 3.6.5.4, 3.6.5.5, 3.6.5.6
   GTP + H2O → GDP + H+ + Phosphate  (cytosol)
   Genes: k141_113_33 or k141_113_42 or k141_35_194 or k141_51_236 or k141_51_444 or k141_58_78 or k141_72_102 or k141_90_112 or (k141_34_1 and k141_35_194 and k141_51_195)

121. Nucleoside-triphosphatase (GTP) (periplasm) (NTP3pp), EC 3.6.1.15, 3.6.1.5, 3.6.5.1, 3.6.5.2, 3.6.5.3, 3.6.5.4, 3.6.5.5, 3.6.5.6
   GTP + H2O → GDP + H+ + Phosphate  (periplasm)
   Genes: k141_65_35

122. Nucleoside triphosphate pyrophosphorylase (gtp) (NTPP2), EC 3.6.1.-, 3.6.1.8, 3.6.1.9
   GTP + H2O → GMP + H+ + Diphosphate  (cytosol)
   Genes: k141_51_385 or k141_90_273 or (k141_51_490 and k141_51_491)

123. Nucleoside triphosphate pyrophosphorylase (atp) (NTPP6), EC 3.6.1.8, 3.6.1.9
   ATP + H2O → AMP + H+ + Diphosphate  (cytosol)
   Genes: k141_51_385 or k141_95_38

124. Nucleoside triphosphate tripolyhydrolase (NTPTP2)
   GTP + H2O → Guanosine + Inorganic triphosphate  (cytosol)
   Genes: k141_90_332

125. Pyruvate kinase(2) (PYK2), EC 2.7.1.40
   H+ + Phosphoenolpyruvate + UDP → Pyruvate + UTP  (cytosol)
   Genes: k141_40_114 or k141_40_294

126. Pyruvate kinase(3) (PYK3), EC 2.7.1.40
   GDP + H+ + Phosphoenolpyruvate → GTP + Pyruvate  (cytosol)
   Genes: k141_40_114 or k141_40_294

127. Ribonucleoside-diphosphate reductase (ADP) (RNDR1), EC 1.17.4.1
   ADP + Reduced thioredoxin → DADP + H2O + Oxidized thioredoxin  (cytosol)
   Genes: k141_75_17 or k141_89_6 or (k141_51_490 and k141_51_491) or (k141_58_17 and k141_58_18) or (k141_58_18 and k141_71_7) or (k141_58_18 and k141_75_17) or (k141_58_18 and k141_89_6) or (k141_51_490 and k141_51_491 and k141_51_492) or (k141_58_17 and k141_58_18 and k141_75_17) or (k141_58_17 and k141_58_18 and k141_89_6)

128. Deoxyadenylate kinase (DADK), EC 2.7.4.11, 2.7.4.13, 2.7.4.3
   ATP + DAMP ⇌ ADP + DADP  (cytosol)
   Genes: k141_110_21

129. Nucleoside-diphosphate kinase (ATP:dADP) (NDPK8), EC 2.7.4.6
   ATP + DADP ⇌ ADP + DATP  (cytosol)
   Genes: k141_104_256 or k141_110_21

130. DATP amine hydrolysis (spontaneous) (DATPHs)
   DATP + H2O + H+ → DITP(4-) + Ammonium  (cytosol)
   Genes: none (spontaneous)

131. Nucleoside-triphosphatase (dITP) (NTP11)
   DITP(4-) + H2O → DIDP; 2'-deoxyinosine-5'-diphosphate(3-) + H+ + Phosphate  (cytosol)
   Genes: k141_51_195 or k141_90_170

132. Nucleoside triphosphate pyrophosphorylase (ditp) (NTPP10), EC 3.6.1.-, 3.6.1.66
   DITP(4-) + H2O → DIMP C10H12N4O7P + H+ + Diphosphate  (cytosol)
   Genes: k141_51_195 or k141_51_385

133. 5'-nucleotidase (dIMP) (NTD12)
   DIMP C10H12N4O7P + H2O → Deoxyinosine + Phosphate  (cytosol)
   Genes: k141_104_41 or k141_35_140 or k141_51_426 or k141_73_177

134. Nucleoside triphosphate pyrophosphorylase (datp) (NTPP5), EC 3.6.1.19, 3.6.1.9
   DATP + H2O → DAMP + H+ + Diphosphate  (cytosol)
   Genes: k141_40_103 or k141_51_385

135. 5'-nucleotidase (dAMP) (NTD6), EC 3.1.3.5, 3.1.3.89
   DAMP + H2O → Deoxyadenosine + Phosphate  (cytosol)
   Genes: k141_104_41 or k141_48_75 or k141_51_426 or k141_73_177 or k141_91_11

136. Deoxyadenosine deaminase (DADA), EC 3.5.4.4
   Deoxyadenosine + H2O + H+ → Deoxyinosine + Ammonium  (cytosol)
   Genes: k141_104_297 or k141_40_347

137. Ribonucleoside-diphosphate reductase (ADP) (glutaredoxin) (RNDR1b)
   ADP + Glutaredoxin (reduced) → DADP + Glutaredoxin (oxidized) + H2O  (cytosol)
   Genes: k141_40_315 or (k141_40_315 and k141_51_490 and k141_51_491) or (k141_51_490 and k141_51_491 and k141_72_83) or (k141_51_490 and k141_51_491 and k141_77_37) or (k141_51_490 and k141_51_491 and k141_79_38)

138. Ribonucleoside-diphosphate reductase (GDP) (RNDR2), EC 1.17.4.1
   GDP + Reduced thioredoxin → DGDP + H2O + Oxidized thioredoxin  (cytosol)
   Genes: k141_75_17 or k141_89_6 or (k141_51_490 and k141_51_491) or (k141_58_17 and k141_58_18) or (k141_58_18 and k141_71_7) or (k141_58_18 and k141_75_17) or (k141_58_18 and k141_89_6) or (k141_51_490 and k141_51_491 and k141_51_492) or (k141_58_17 and k141_58_18 and k141_75_17) or (k141_58_17 and k141_58_18 and k141_89_6)

139. Deoxyguanylate kinase (dGMP:ATP) (DGK1), EC 2.7.4.12, 2.7.4.13, 2.7.4.8
   ATP + DGMP ⇌ ADP + DGDP  (cytosol)
   Genes: k141_72_28

140. Nucleoside-diphosphate kinase (ATP:dGDP) (NDPK5), EC 2.7.4.6
   ATP + DGDP ⇌ ADP + DGTP  (cytosol)
   Genes: k141_104_256 or k141_110_21

141. Nucleoside triphosphate pyrophosphorylase (dgtp) (NTPP1), EC 3.6.1.-, 3.6.1.19, 3.6.1.9
   DGTP + H2O → DGMP + H+ + Diphosphate  (cytosol)
   Genes: k141_51_385 or k141_90_273

142. 5'-nucleotidase (dGMP) (NTD8), EC 3.1.3.5, 3.1.3.89
   DGMP + H2O → Deoxyguanosine + Phosphate  (cytosol)
   Genes: k141_104_41 or k141_35_140 or k141_48_75 or k141_51_426 or k141_73_177 or k141_91_11

143. Nucleoside triphosphate tripolyhydrolase (NTPTP1), EC 3.1.5.1
   DGTP + H2O → Deoxyguanosine + Inorganic triphosphate  (cytosol)
   Genes: k141_90_332

144. Ribonucleoside-diphosphate reductase (GDP) (glutaredoxin) (RNDR2b)
   GDP + Glutaredoxin (reduced) → DGDP + Glutaredoxin (oxidized) + H2O  (cytosol)
   Genes: k141_40_315 or (k141_40_315 and k141_51_490 and k141_51_491) or (k141_51_490 and k141_51_491 and k141_72_83) or (k141_51_490 and k141_51_491 and k141_77_37) or (k141_51_490 and k141_51_491 and k141_79_38)

145. Ribonucleoside-diphosphate reductase (UDP) (RNDR4), EC 1.17.4.1
   Reduced thioredoxin + UDP → DUDP + H2O + Oxidized thioredoxin  (cytosol)
   Genes: k141_51_385 or k141_75_17 or k141_89_6 or (k141_51_490 and k141_51_491) or (k141_58_17 and k141_58_18) or (k141_58_18 and k141_71_7) or (k141_58_18 and k141_75_17) or (k141_58_18 and k141_89_6) or (k141_51_490 and k141_51_491 and k141_51_492) or (k141_58_17 and k141_58_18 and k141_75_17) or (k141_58_17 and k141_58_18 and k141_89_6)

146. Ribonucleoside-diphosphate reductase (UDP) (glutaredoxin) (RNDR4b)
   Glutaredoxin (reduced) + UDP → DUDP + Glutaredoxin (oxidized) + H2O  (cytosol)
   Genes: k141_40_315 or (k141_40_315 and k141_51_490 and k141_51_491) or (k141_51_490 and k141_51_491 and k141_72_83) or (k141_51_490 and k141_51_491 and k141_77_37) or (k141_51_490 and k141_51_491 and k141_79_38)

147. Ribonucleoside triphosphate reductase  ATP (RNTR1), EC 1.17.4.2
   ATP + Reduced thioredoxin → DATP + H2O + Oxidized thioredoxin  (cytosol)
   Genes: k141_75_17 or k141_90_8

148. Ribonucleoside-triphosphate reductase (ATP) (flavodoxin) (RNTR1c)
   ATP + Flavodoxin (reduced) - obsolete → DATP + Flavodoxin (oxidized) - obsolete + H2O  (cytosol)
   Genes: (k141_51_260 and k141_90_8) or (k141_73_92 and k141_90_8) or (k141_48_55 and k141_51_260 and k141_90_7 and k141_90_8) or (k141_48_55 and k141_73_92 and k141_90_7 and k141_90_8)

149. Ribonucleoside triphosphate reductase  GTP (RNTR2), EC 1.17.4.2
   GTP + Reduced thioredoxin → DGTP + H2O + Oxidized thioredoxin  (cytosol)
   Genes: k141_75_17 or k141_90_8

150. Ribonucleoside-triphosphate reductase (GTP) (flavodoxin) (RNTR2c)
   Flavodoxin (reduced) - obsolete + GTP → DGTP + Flavodoxin (oxidized) - obsolete + H2O  (cytosol)
   Genes: (k141_51_260 and k141_90_8) or (k141_73_92 and k141_90_8) or (k141_48_55 and k141_51_260 and k141_90_7 and k141_90_8) or (k141_48_55 and k141_73_92 and k141_90_7 and k141_90_8)

Genes: k141_91_11, k141_65_15, k141_110_113, k141_51_426, k141_104_297, k141_40_347, k141_72_3, k141_110_21, k141_47_49, k141_61_88, k141_104_98, k141_40_199, k141_110_26, k141_90_297, k141_58_244, k141_90_225, k141_113_73, k141_51_265, k141_72_79, k141_49_16, k141_58_109, k141_58_182, k141_90_306, k141_95_43, k141_58_183, k141_72_28, k141_110_111, k141_12_4, k141_40_178, k141_40_185, k141_40_186, k141_40_22, k141_45_11, k141_45_25, k141_45_32, k141_45_33, k141_58_181, k141_74_122, k141_74_166, k141_77_72, k141_58_105, k141_58_106, k141_74_72, k141_47_18, k141_90_153, k141_90_155, k141_104_3, k141_51_385, k141_72_56, k141_110_18, k141_72_26, k141_81_11, k141_51_272, k141_112_13, k141_51_274, k141_51_280, k141_51_287, k141_51_289, k141_112_24, k141_51_288, k141_51_275, k141_58_90, k141_73_69, k141_90_206, k141_77_108, k141_104_256, k141_40_294, k141_73_57, k141_104_41, k141_73_177, k141_90_144, k141_110_15, k141_48_75, k141_113_150, k141_35_140, k141_73_82, k141_113_42, k141_90_170, k141_51_195, k141_113_33, k141_35_194, k141_51_236, k141_51_444, k141_58_78, k141_72_102, k141_90_112, k141_34_1, k141_65_35, k141_72_53, k141_90_273, k141_51_490, k141_51_491, k141_40_211, k141_40_103, k141_95_38, k141_109_25, k141_90_332, k141_12_5, k141_51_91, k141_77_117, k141_65_14, k141_40_114, k141_65_17, k141_65_12, k141_75_17, k141_89_6, k141_58_17, k141_58_18, k141_71_7, k141_51_492, k141_40_315, k141_72_83, k141_77_37, k141_79_38, k141_90_8, k141_51_260, k141_73_92, k141_48_55, k141_90_7, k141_51_344, k141_90_341, k141_104_232, k141_65_13, k141_112_26